A KEGG organism pathway
Organism: Xanthomonas euvesicatoria pv. citrumelo F1 (Prokaryotes > Bacteria > other Gammaproteobacteria > Xanthomonas)
Projected from a reference pathway through KEGG orthologs, so not all of it need apply to this organism.

[Reaction sequence 1]
1. Sulfate => Adenylyl sulfate. ATP + Sulfate <=> Diphosphate + Adenylyl sulfate (R00529, EC 2.7.7.4). Catalysed by bifunctional enzyme CysN/CysC: cysN (XACM_3217); sulfate adenylyltransferase subunit 2: cysD (XACM_3218).
2. Adenylyl sulfate => 3'-Phosphoadenylyl sulfate. ATP + Adenylyl sulfate <=> ADP + 3'-Phosphoadenylyl sulfate (R00509, EC 2.7.1.25). Catalysed by bifunctional enzyme CysN/CysC: cysN.
3. 3'-Phosphoadenylyl sulfate => Sulfite. Thioredoxin + 3'-Phosphoadenylyl sulfate <=> Thioredoxin disulfide + Sulfite + Adenosine 3',5'-bisphosphate (R02021, EC 1.8.4.8). Catalysed by phosphoadenosine phosphosulfate reductase: cysH (XACM_3221).
4. Sulfite => Hydrogen sulfide. Hydrogen sulfide + 3 NADP+ + 3 H2O <=> Sulfite + 3 NADPH + 3 H+ (R00858, EC 1.8.1.2). Catalysed by sulfite reductase (NADPH) flavoprotein alpha-component: XACM_2879, cysJ (XACM_3219), XACM_3906; sulfite reductase (NADPH) hemoprotein beta-component: cysI (XACM_3220).

[Further reactions]
  Hydrogen sulfide => L-Cysteine. O-Acetyl-L-serine + Hydrogen sulfide <=> L-Cysteine + Acetate (R00897, EC 2.5.1.47). Catalysed by cysteine synthase: cysK (XACM_3230), XACM_3522.

The pathway described above: Sulfur cycle - Xanthomonas euvesicatoria pv. citrumelo F1
KEGG pathway xax01320
Class: Pathway map

[Modules complete in this genome]
  Assimilatory sulfate reduction, sulfate => H2S (M00176)
